A KEGG organism pathway
Organism: Cronobacter sakazakii ATCC 29544 (Prokaryotes > Bacteria > Enterobacteria > Cronobacter)
Genes are placed on KEGG's reference pathway by orthology. The organism may not use every step.

Reaction sequence 1:
1. GTP => 2,5-Diamino-6-(5-phospho-D-ribosylamino)pyrimidin-4(3H)-one. GTP + 4 H2O <=> Formate + 2,5-Diamino-6-(5-phospho-D-ribosylamino)pyrimidin-4(3H)-one + 2 Orthophosphate (R00425, EC 3.5.4.25). Catalysed by GTP cyclohydrolase II: CSK29544_02874.
2. 2,5-Diamino-6-(5-phospho-D-ribosylamino)pyrimidin-4(3H)-one => 5-Amino-6-(5'-phosphoribosylamino)uracil. 2,5-Diamino-6-(5-phospho-D-ribosylamino)pyrimidin-4(3H)-one + H2O <=> 5-Amino-6-(5'-phosphoribosylamino)uracil + Ammonia (R03459, EC 3.5.4.26). Catalysed by diaminohydroxyphosphoribosylaminopyrimidine deaminase / 5-amino-6-(5-phosphoribosylamino)uracil reductase: CSK29544_04164.
3. 5-Amino-6-(5'-phosphoribosylamino)uracil => 5-Amino-6-(5'-phospho-D-ribitylamino)uracil. 5-Amino-6-(5'-phospho-D-ribitylamino)uracil + NADP+ <=> 5-Amino-6-(5'-phosphoribosylamino)uracil + NADPH + H+ (R03458, EC 1.1.1.193). Catalysed by diaminohydroxyphosphoribosylaminopyrimidine deaminase / 5-amino-6-(5-phosphoribosylamino)uracil reductase: CSK29544_04164.
4. 5-Amino-6-(5'-phospho-D-ribitylamino)uracil => 5-Amino-6-(1-D-ribitylamino)uracil. 5-Amino-6-(5'-phospho-D-ribitylamino)uracil + H2O <=> 5-Amino-6-(1-D-ribitylamino)uracil + Orthophosphate (R07280, EC 3.1.3.104). Catalysed by FMN hydrolase / 5-amino-6-(5-phospho-D-ribitylamino)uracil phosphatase: CSK29544_03800; FMN hydrolase / 5-amino-6-(5-phospho-D-ribitylamino)uracil phosphatase: CSK29544_00708.
5. New starting compound: D-Ribulose 5-phosphate => L-3,4-Dihydroxybutan-2-one 4-phosphate. D-Ribulose 5-phosphate <=> L-3,4-Dihydroxybutan-2-one 4-phosphate + Formate (R07281, EC 4.1.99.12). Catalysed by 3,4-dihydroxy 2-butanone 4-phosphate synthase: CSK29544_01631.
6. 5-Amino-6-(1-D-ribitylamino)uracil + L-3,4-Dihydroxybutan-2-one 4-phosphate => 6,7-Dimethyl-8-(D-ribityl)lumazine. 5-Amino-6-(1-D-ribitylamino)uracil + L-3,4-Dihydroxybutan-2-one 4-phosphate <=> 6,7-Dimethyl-8-(D-ribityl)lumazine + 2 H2O + Orthophosphate (R04457, EC 2.5.1.78). Catalysed by 6,7-dimethyl-8-ribityllumazine synthase: CSK29544_04163.
7. 6,7-Dimethyl-8-(D-ribityl)lumazine => Riboflavin. 2 6,7-Dimethyl-8-(D-ribityl)lumazine <=> Riboflavin + 5-Amino-6-(1-D-ribitylamino)uracil (R00066, EC 2.5.1.9). Catalysed by riboflavin synthase: CSK29544_03308.
8. Riboflavin => FMN. ATP + Riboflavin <=> ADP + FMN (R00549, EC 2.7.1.26). Catalysed by riboflavin kinase / FMN adenylyltransferase: CSK29544_00246.
9. FMN => FAD. ATP + FMN <=> Diphosphate + FAD (R00161, EC 2.7.7.2). Catalysed by riboflavin kinase / FMN adenylyltransferase: CSK29544_00246.

Further reactions:
  FMN => Riboflavin. FMN + H2O <=> Riboflavin + Orthophosphate (R00548, EC 3.1.3.102, 3.1.3.2). Catalysed by 4-phytase / acid phosphatase: CSK29544_03387; FMN hydrolase / 5-amino-6-(5-phospho-D-ribitylamino)uracil phosphatase: CSK29544_03800; FMN hydrolase / 5-amino-6-(5-phospho-D-ribitylamino)uracil phosphatase: CSK29544_00708.
  Riboflavin => Reduced riboflavin. Reduced riboflavin + NADP+ <=> Riboflavin + NADPH + H+ (R05707, EC 1.5.1.41). Catalysed by NAD(P)H-flavin reductase: CSK29544_00678.
  FMN => Reduced FMN. Reduced FMN + NAD+ <=> FMN + NADH + H+ (R05705, EC 1.5.1.41). Catalysed by NAD(P)H-flavin reductase: CSK29544_00678.
  Dimethylallyl phosphate + Reduced FMN => Prenylated FMNH2. Dimethylallyl phosphate + Reduced FMN <=> Prenylated FMNH2 + Orthophosphate (R11225, EC 2.5.1.129). Catalysed by flavin prenyltransferase: CSK29544_02214, CSK29544_01801.
  FMN => Reduced FMN. Reduced FMN + NADP+ <=> FMN + NADPH + H+ (R05706, EC 1.5.1.38). Catalysed by FMN reductase: CSK29544_03712.
  Riboflavin => Reduced riboflavin. Reduced riboflavin + NAD+ <=> Riboflavin + NADH + H+ (R09750, EC 1.5.1.41). Catalysed by NAD(P)H-flavin reductase: CSK29544_00678.
  Dimethylallyl diphosphate => Dimethylallyl phosphate. Dimethylallyl diphosphate + H2O <=> Dimethylallyl phosphate + Orthophosphate (R12896, EC 3.6.1.-). Catalysed by ADP-ribose diphosphatase: CSK29544_01637; phosphatase NudJ: CSK29544_03557.
  Prenol => Dimethylallyl phosphate. Prenol + ATP <=> Dimethylallyl phosphate + ADP (R12897, EC 2.7.1.-). Catalysed by hydroxyethylthiazole kinase: CSK29544_02455.

The pathway described above: Riboflavin metabolism - Cronobacter sakazakii ATCC 29544
KEGG pathway csj00740
Class: Metabolism > Metabolism of cofactors and vitamins

Modules complete in this genome:
  Riboflavin biosynthesis, plants and bacteria, GTP => riboflavin/FMN/FAD (M00125)
